iJN1463_JS (janisshin/putidaBMCA): Pyrimidine catabolism
Organism: Pseudomonas putida KT2440
3 reactions and 5 genes.
The model file names no subsystems; reactions are grouped by the subsystem or pathway that their identifiers have in BiGG, VMH, KEGG or MetaCyc, so a group may be only a fragment of its pathway.

reaction | equation | compartment | EC | gene rule | PMID
DHPM1: Dihydropyrimidinase (5,6-dihydrouracil) | 5,6-dihydrouracil + H2O → N-Carbamoyl-beta-alanine + H+ | cytosol | 3.5.2.2 | pydB [PP_4036] | -
UPPN: B-ureidopropionase | N-Carbamoyl-beta-alanine + H2O + 2 H+ → Beta-Alanine + CO2 + Ammonium | cytosol | 3.5.1.6 | PP_0614 or hyuC [PP_4034] | -
DURAD: Dihydrouracil dehydrogenase (NADP) | 5,6-dihydrouracil + NADP+ ⇌ H+ + NADPH + Uracil | cytosol | 1.3.1.2 | pydA [PP_4038] and pydX [PP_4037] | -